EMBL GEMs Lactobacillus buchneri CD034: Vitamins and Cofactor Biosynthesis
Organism: Lactobacillus buchneri CD034
4 reactions and 2 genes.
The model file names no subsystems; reactions are grouped by the subsystem or pathway that their identifiers have in BiGG, VMH, KEGG or MetaCyc, so a group may be only a fragment of its pathway.

- 4-Amino-5-hydroxymethyl-2-methylpyrimidine + CTP => 4-Amino-2-methyl-5-phosphomethylpyrimidine + CDP + H+ in the cytosol. Hydroxymethylpyrimidine kinase (CTP), encoded by thiD.
- 4-Amino-5-hydroxymethyl-2-methylpyrimidine + UTP => 4-Amino-2-methyl-5-phosphomethylpyrimidine + H+ + UDP in the cytosol. Hydroxymethylpyrimidine kinase (UTP), encoded by thiD.
- 4-Amino-5-hydroxymethyl-2-methylpyrimidine + GTP => 4-Amino-2-methyl-5-phosphomethylpyrimidine + GDP + H+ in the cytosol. Hydroxymethylpyrimidine kinase (GTP), encoded by thiD.
- D-4'-Phosphopantothenate + CTP + L-Cysteine => N-((R)-4-Phosphopantothenoyl)-L-cysteine + CDP + H+ + Phosphate in the cytosol. Phosphopantothenate-cysteine ligase (EC 6.3.2.5), encoded by WP_014940004.1.